One subsystem of GCA_001077535.2 (dienerlab/2026_strain_course), a genome-scale metabolic model of an organism or community that the file does not name: 10 reactions and 6 genes.

- NAD + Glycerate <-> H+ + NADH + Hydroxypyruvate in the cytosol. D-Glycerate:NAD+ 2-oxidoreductase (EC 1.1.1.81), encoded by CP011968_1_963. KEGG R01388; MetaNetX MNXR100325.
- NADP + Glycerate <-> H+ + NADPH + Hydroxypyruvate in the cytosol. D-Glycerate:NADP+ 2-oxidoreductase (EC 1.1.1.81), encoded by CP011968_1_963. KEGG R01392; MetaNetX MNXR100336.
- H+ + 1,3-Bisphospho-D-glycerate -> DPG in the cytosol. 3-phospho-D-glycerate 1,2-phosphomutase (EC 5.4.2.11), no gene assigned. KEGG R01662; MetaNetX MNXR107112.
- H2O + DPG -> Phosphate + 2 H+ + 3-Phosphoglycerate in the cytosol. 2,3-bisphospho-D-glycerate 2-phosphohydrolase (EC 5.4.2.11), no gene assigned.
- 2-Phospho-D-glycerate <-> 3-Phosphoglycerate in the cytosol. 2-Phospho-D-glycerate 2,3-phosphomutase (EC 5.4.2.12), encoded by CP011968_1_3096. KEGG R01518; MetaNetX MNXR102547.
- 3-Phospho-D-erythronate <-> H2O + Phosphoenol-4-deoxy-3-tetrulosonate in the cytosol. 3-Phospho-D-erythronate hydro-lyase (EC 4.2.1.11), encoded by CP011968_1_3095. KEGG R04206; MetaNetX MNXR108733.
- ATP + Glycerate -> H+ + ADP + 2-Phospho-D-glycerate in the cytosol. ATP:(R)-glycerate 2-phosphotransferase (EC 2.7.1.165), encoded by CP011968_1_2989. KEGG R08572; MetaNetX MNXR100329.
- 2-Phospho-D-glycerate <-> H2O + Phosphoenolpyruvate in the cytosol. 2-phospho-D-glycerate hydro-lyase (phosphoenolpyruvate-forming) (EC 4.2.1.11), encoded by CP011968_1_3095. KEGG R00658; MetaNetX MNXR97932.
- H2O + Glycine + 5-10-Methylenetetrahydrofolate <-> L-Serine + Tetrahydrofolate in the cytosol. 5,10-Methylenetetrahydrofolate:glycine hydroxymethyltransferase (EC 2.1.2.1), encoded by CP011968_1_2688 or CP011968_1_2796. KEGG R00945; MetaNetX MNXR100142.
- L-Serine + H4MPT -> H2O + Glycine + 5,10-Methylenetetrahydromethanopterin in the cytosol. 5,10-methylenetetrahydromethanopterin:glycine hydroxymethyltransferase (EC 2.1.2.1), encoded by CP011968_1_2688 or CP011968_1_2796. Closed in the default model.

Genes: CP011968_1_3095, CP011968_1_2688, CP011968_1_2796, CP011968_1_963, CP011968_1_3096, CP011968_1_2989

Subsystem: formaldehyde assimilation I (serine pathway)